One subsystem of AGORA2 Acinetobacter baumannii AB 2008 15 71, a genome-scale metabolic model of Acinetobacter baumannii AB 2008 15 71, version 2.01: 11 reactions and 21 genes.

1. Acetyl Coenzyme A C-Acetyltransferase, EC 2.3.1.9
   2 Acetyl-CoA ⇌ Acetoacetyl-CoA + CoA  (cytosol)
   Genes: (Acinetobacter_baumannii_AB_2008_15_71__.RAST.CDS.1296 or Acinetobacter_baumannii_AB_2008_15_71__.RAST.CDS.3562 or Acinetobacter_baumannii_AB_2008_15_71__.RAST.CDS.1771 or Acinetobacter_baumannii_AB_2008_15_71__.RAST.CDS.1761 or Acinetobacter_baumannii_AB_2008_15_71__.RAST.CDS.1131) or (Acinetobacter_baumannii_AB_2008_15_71__.RAST.CDS.1296 or Acinetobacter_baumannii_AB_2008_15_71__.RAST.CDS.1131 or Acinetobacter_baumannii_AB_2008_15_71__.RAST.CDS.200 or Acinetobacter_baumannii_AB_2008_15_71__.RAST.CDS.1761 or Acinetobacter_baumannii_AB_2008_15_71__.RAST.CDS.3562 or Acinetobacter_baumannii_AB_2008_15_71__.RAST.CDS.1771 or Acinetobacter_baumannii_AB_2008_15_71__.RAST.CDS.257 or Acinetobacter_baumannii_AB_2008_15_71__.RAST.CDS.1954)

2. anthranilate synthase, EC 4.1.3.27
   chorismate + L-glutamine → anthranilate + L-glutamate + H+ + Pyruvate  (cytosol)
   Genes: 1221260.3.1617_1.peg or 1221260.3.2393_2.peg

3. anthranilate phosphoribosyltransferase, EC 2.4.2.18
   anthranilate + 5-Phospho-alpha-D-ribose 1-diphosphate → Diphosphate + N-(5-Phospho-D-ribosyl)anthranilate  (cytosol)
   Genes: 1221260.3.2390_5.peg

4. phosphoribosylanthranilate isomerase, EC 5.3.1.24
   N-(5-Phospho-D-ribosyl)anthranilate ⇌ 1-(2-Carboxyphenylamino)-1-deoxy-D-ribulose 5-phosphate  (cytosol)
   Genes: 1221260.3.1761_6.peg

5. indole-3-glycerol-phosphate synthase, EC 4.1.1.48
   1-(2-Carboxyphenylamino)-1-deoxy-D-ribulose 5-phosphate + H+ → C-(3-Indolyl)-glycerol 3-phosphate + CO2 + H2O  (cytosol)
   Genes: 1221260.3.2389_9.peg

6. tryptophan synthase (indoleglycerol phosphate), EC 4.2.1.20
   C-(3-Indolyl)-glycerol 3-phosphate + L-serine → Glyceraldehyde 3-phosphate + H2O + L-tryptophan  (cytosol)
   Genes: 1221260.3.1754_10.peg or 1221260.3.1760_11.peg

7. (1S,2R)-1-C-(indol-3-yl)glycerol 3-phosphate, EC 4.2.1.20
   C-(3-Indolyl)-glycerol 3-phosphate ⇌ Glyceraldehyde 3-phosphate + Indole  (cytosol)
   Genes: Acinetobacter_baumannii_AB_2008_15_71__.RAST.CDS.1787 and Acinetobacter_baumannii_AB_2008_15_71__.RAST.CDS.1793

8. tryptophan synthase (indole), EC 4.2.1.122, 4.2.1.20
   Indole + L-serine → H2O + L-tryptophan  (cytosol)
   Genes: Acinetobacter_baumannii_AB_2008_15_71__.RAST.CDS.1793 and Acinetobacter_baumannii_AB_2008_15_71__.RAST.CDS.1787

9. anthranilate synthase 2, EC 4.1.3.27
   chorismate + Ammonium → anthranilate + H2O + H+ + Pyruvate  (cytosol)
   Genes: Acinetobacter_baumannii_AB_2008_15_71__.RAST.CDS.2430 and Acinetobacter_baumannii_AB_2008_15_71__.RAST.CDS.1646

10. N-Formyl-L-Kynurenine Amidohydrolase, EC 3.5.1.9
   N-formyl-L-kynurenine + H2O → L-kynurenine + Formate + H+  (cytosol)
   Genes: Acinetobacter_baumannii_AB_2008_15_71__.RAST.CDS.329

11. 3-Hydroxy-L-Kynurenine Hydrolase, EC 3.7.1.3
   H2O + 3-hydroxy-L-kynurenine → 3-hydroxyanthranilate + L-alanine  (cytosol)
   Genes: Acinetobacter_baumannii_AB_2008_15_71__.RAST.CDS.331

Genes: Acinetobacter_baumannii_AB_2008_15_71__.RAST.CDS.1296, Acinetobacter_baumannii_AB_2008_15_71__.RAST.CDS.3562, Acinetobacter_baumannii_AB_2008_15_71__.RAST.CDS.1771, Acinetobacter_baumannii_AB_2008_15_71__.RAST.CDS.1761, Acinetobacter_baumannii_AB_2008_15_71__.RAST.CDS.1131, Acinetobacter_baumannii_AB_2008_15_71__.RAST.CDS.200, Acinetobacter_baumannii_AB_2008_15_71__.RAST.CDS.257, Acinetobacter_baumannii_AB_2008_15_71__.RAST.CDS.1954, 1221260.3.2390_5.peg, 1221260.3.1617_1.peg, 1221260.3.2393_2.peg, Acinetobacter_baumannii_AB_2008_15_71__.RAST.CDS.2430, Acinetobacter_baumannii_AB_2008_15_71__.RAST.CDS.1646, Acinetobacter_baumannii_AB_2008_15_71__.RAST.CDS.329, Acinetobacter_baumannii_AB_2008_15_71__.RAST.CDS.331, 1221260.3.2389_9.peg, 1221260.3.1761_6.peg, 1221260.3.1754_10.peg, 1221260.3.1760_11.peg, Acinetobacter_baumannii_AB_2008_15_71__.RAST.CDS.1793, Acinetobacter_baumannii_AB_2008_15_71__.RAST.CDS.1787

Subsystem: Tryptophan metabolism